# Cardiolipin Biosynthesis CL(13:0/i-14:0/18:0/i-24:0) (SMP0271867)

Organism: Mus musculus
Category: Metabolite Pathway / Metabolic

## Description
Cardiolipin (CL) is an important component of the inner mitochondrial membrane where it constitutes about 20% of the total lipid composition. It is essential for the optimal function of numerous enzymes that are involved in mitochondrial energy metabolism (Wikipedia). Cardiolipin biosynthesis occurs mainly in the mitochondria, but there also exists an alternative synthesis route for CDP-diacylglycerol that takes place in the endoplasmic reticulum. This second route may supplement this pathway. All membrane-localized enzymes are coloured dark green in the image. First, dihydroxyacetone phosphate (or glycerone phosphate) from glycolysis is used by the cytosolic enzyme glycerol-3-phosphate dehydrogenase [NAD(+)] to synthesize sn-glycerol 3-phosphate. Second, the mitochondrial outer membrane enzyme glycerol-3-phosphate acyltransferase esterifies an acyl-group to the sn-1 position of sn-glycerol 3-phosphate to form 1-acyl-sn-glycerol 3-phosphate (lysophosphatidic acid or LPA). Third, the enzyme 1-acyl-sn-glycerol-3-phosphate acyltransferase converts LPA into phosphatidic acid (PA or 1,2-diacyl-sn-glycerol 3-phosphate) by esterifying an acyl-group to the sn-2 position of the glycerol backbone. PA is then transferred to the inner mitochondrial membrane to continue cardiolipin synthesis. Fourth, magnesium-dependent phosphatidate cytidylyltransferase catalyzes the conversion of PA into CDP-diacylglycerol. Fifth, CDP-diacylglycerol--glycerol-3-phosphate 3-phosphatidyltransferase synthesizes phosphatidylglycerophosphate (PGP). Sixth, phosphatidylglycerophosphatase and protein-tyrosine phosphatase dephosphorylates PGP to form phosphatidylglycerol (PG). Last, cardiolipin synthase catalyzes the synthesis of cardiolipin by transferring a phosphatidyl group from a second CDP-diacylglycerol to PG. It requires a divalent metal cation cofactor.

## References
PMID 3027100, PMID 3755721, PMID 3015943, PMID 1721057, PMID 16682971, PMID 16141072